Organism: Saccharomyces cerevisiae
Category: Metabolic

Summary
The biosynthesis of cardiolipin (CL) begins in the endoplasmic reticulum. Glycerone phosphate interacts with an NADPH resulting in the release of NADP and glycerol 3-phosphate. Glycerol 3-phosphate reacts with glycerol-3-phosphate O-acyltransferase resulting in the release of 1-acyl-sn-glycerol 3-phosphate (lysophosphatidic acid or LysoPA). The resulting compound reacts with an acyl-CoA via lysophosphatidate acyltransferase, resulting in the release of a phosphatidic acid (PA or 1,2-diacyl-sn-glycerol 3-phosphate). Phosphatidic acid is transported to the mitochondrial outer membrane. Once in, it gets transported into the mitochondrial inner membrane. The phosphatidic acid reacts with cytidine triphosphate through a phosphatidate cytidyltransferase resulting in the release of a CDP-diacylglycerol (CDP-DG). The resulting compound reacts with a glycerol 3-phosphate through a CDP-diacylglycerol-glycerol-3-phosphate 3-phosphatidyltransferase resulting in the release of cytidine monophosphate and phosphatidylglycerophosphate (PGP). PGP reacts with phosphatidylglycerophosphatase GEP4 resulting in the release of phosphatidylglycerol (PG). PG reacts with a CDP-DG through a cardiolipin synthase resulting in the release of CL and cytidine monophosphate. Cardiolipin remodelling begins with the removal of an acyl chain to form 1-monolysocardiolipin (1-MLCL) via the lipase Cld1p. This is followed by the enzyme Taz1p transferring an acyl chain from a phospholipid (e.g. phosphatidylcholine) to reform cardiolipin.

Steps
1. Hydrogen Ion + Glycerone phosphate + NADPH => NADP + Glycerol 3-phosphate
2. (2E)-Hexadecenoyl-CoA + Glycerol 3-phosphate => Coenzyme A + 1-palmitoylglycerol 3-phosphate; catalyst: Glycerol-3-phosphate O-acyltransferase (GPT2, SCT1)
3. Palmityl-CoA + 1-palmitoylglycerol 3-phosphate => Coenzyme A + PA(12:0/15:0); catalyst: oleoyl-CoA: lysophosphatidate acyltransferase (LOA1, ALE1, TGL4, SLC1, TGL5)
4. Transport: PA(12:0/15:0) [Mitochondrial Outer Membrane] => PA(12:0/15:0) [Inner Membrane]; transporter: Ups1/Mdm35p heterodimer (UPS1, MDM35)
5. Transport: PA(12:0/15:0) [Endoplasmic Reticulum] => PA(12:0/15:0) [Mitochondrial Outer Membrane]; transporter: ERMES COMPLEX (MMM1, MDM12, MDM10, MDM34)
6. Cytidine triphosphate + Hydrogen Ion + PA(12:0/15:0) => CDP-DG(12:0/15:0) + Pyrophosphate; catalyst: Phosphatidate cytidylyltransferase (CDS1, TAM41); EC 2.7.7.41
7. CDP-DG(12:0/15:0) + Glycerol 3-phosphate => Cytidine monophosphate + PGP(16:0/16:0) + Hydrogen Ion; catalyst: CDP-diacylglycerol--glycerol-3-phosphate 3-phosphatidyltransferase (PGS1); EC 2.7.8.5
8. Water + PGP(16:0/16:0) => PG(16:0/16:0) + Phosphate; catalyst: Phosphatidylglycerophosphatase GEP4, mitochondrial (GEP4); EC 3.1.3.27
9. PG(16:0/16:0) + CDP-DG(16:1(9Z)/23:1(9Z)) => Cytidine monophosphate + Hydrogen Ion + CL(12:0/15:0/16:1(9Z)/23:1(9Z)); catalyst: Cardiolipin synthase (CMP-forming) (CRD1); EC 2.7.8.41
10. CL(12:0/15:0/16:1(9Z)/23:1(9Z)) => CL(12:0/15:0/16:1(9Z)/23:1(9Z)) (the change is not specified)
11. CL(12:0/15:0/16:1(9Z)/23:1(9Z)) => 1-MLCL(0:0/12:0/15:0/16:1(9Z)); catalyst: lipase Cldp1 (CENPK1137D_3078)
12. 1-MLCL(0:0/12:0/15:0/16:1(9Z)) => 2-MLCL(12:0/15:0/16:1(9Z)/0:0)
13. 2-MLCL(12:0/15:0/16:1(9Z)/0:0) => 2-MLCL(12:0/15:0/16:1(9Z)/0:0) (the change is not specified)
14. 2-MLCL(12:0/15:0/16:1(9Z)/0:0) => CL(12:0/15:0/16:1(9Z)/23:1(9Z)); catalyst: transacylase Taz1p (CENPK1137D_1833)

Proteins
Glycerol-3-phosphate O-acyltransferase 2 (GPT2, P36148); Glycerol-3-phosphate O-acyltransferase 1 (SCT1, P32784); acyl-CoA:lyso-phospholipid acyltransferase (ALE1, Q08548); Probable 1-acyl-sn-glycerol-3-phosphate acyltransferase (SLC1, P33333); Lipase 4 (TGL4, P36165); Lysophosphatidic acid:oleoyl-CoA acyltransferase 1 (LOA1, Q06508); Lipase 5 (TGL5, Q12043); CDP-diacylglycerol--glycerol-3-phosphate 3-phosphatidyltransferase (PGS1, P25578); Phosphatidate cytidylyltransferase, mitochondrial (TAM41, P53230); Phosphatidylglycerophosphatase GEP4, mitochondrial (GEP4, P38812); Protein UPS1, mitochondrial (UPS1, Q05776); Mitochondrial distribution and morphology protein 34 (MDM34, P53083); Phosphatidate cytidylyltransferase (CDS1, P38221); Mitochondrial distribution and morphology protein 35 (MDM35, O60200); Maintenance of mitochondrial morphology protein 1 (MMM1, P41800); Mitochondrial distribution and morphology protein 10 (MDM10, P18409); Mitochondrial distribution and morphology protein 12 (MDM12, Q92328); Cardiolipin synthase (CMP-forming) (CRD1, Q07560); lipase Cldp1 (CENPK1137D_3078, N1P9W4); transacylase Taz1p (CENPK1137D_1833, N1NWI7)

Metabolites
(2E)-Hexadecenoyl-CoA; 1-MLCL(0:0/12:0/15:0/16:1(9Z)); 1-palmitoylglycerol 3-phosphate; 2-MLCL(12:0/15:0/16:1(9Z)/0:0); CDP-DG(12:0/15:0); CDP-DG(16:1(9Z)/23:1(9Z)); CL(12:0/15:0/16:1(9Z)/23:1(9Z)); Coenzyme A; Cytidine monophosphate; Cytidine triphosphate; Glycerol 3-phosphate; Glycerone phosphate; Hydrogen Ion; NADP; NADPH; PA(12:0/15:0); PG(16:0/16:0); PGP(16:0/16:0); Palmityl-CoA; Phosphate; Pyrophosphate; Water

Pathway: Cardiolipin Biosynthesis CL(12:0/15:0/16:1(9Z)/23:1(9Z)) (SMP0006081, PW006879)